One subsystem of AGORA2 Campylobacter coli LMG 23341, a genome-scale metabolic model of Campylobacter coli LMG 23341, version 2.01: 3 reactions and 8 genes.

reaction | equation | compartment | EC | gene rule | PMID
Superoxide Dismutase | 2 H+ + 2 superoxide -> Hydrogen peroxide + O2 | cytosol | 1.15.1.1 | CCO77_RS04735 | -
hydrogen peroxide reductase (thioredoxin) | Hydrogen peroxide + Reduced thioredoxin -> 2 H2O + Oxidized thioredoxin | cytosol | 1.11.1.7 | FOC43_RS07780 [WP_002778823.1] or FOC43_RS02085 [WP_002777181.1] or WP_002778824.1 or FOC43_RS01610 [WP_002777379.1] or CCO77_RS04850 | -
Hydrogen-Peroxide:Hydrogen-Peroxide Oxidoreductase Ec:1.11.1.6 | 2 Hydrogen peroxide -> 2 H2O + O2 | cytosol | 1.11.1.6 | (CCO77_RS06205 or WP_002783865.1) or (CCO77_RS06205 or WP_002783865.1) | -

Subsystem: ROS detoxification